Histidine metabolism in Lacticaseibacillus rhamnosus
Subsystem of Lactobacillus rhamnosus strain IBL027 (Tjmoutinho/Lactobacillus), a genome-scale metabolic model of Lacticaseibacillus rhamnosus. It holds 15 reactions and 16 genes.
The model file names no subsystems; reactions are grouped by the subsystem or pathway that their identifiers have in BiGG, VMH, KEGG or MetaCyc, so a group may be only a fragment of its pathway.

reaction | equation | compartment | EC | gene rule | PMID
5-Amino-2-oxopentanoate:2-oxoglutarate aminotransferase | 2-Oxoglutarate + L-histidinol-phosphate <=> L-Glutamate + imidazole acetol-phosphate | cytosol | 2.6.1.9 | 47715_._311_._peg_._763 or 47715_._311_._peg_._775 | -
N-Formyl-L-glutamate amidohydrolase | H2O + N-Formyl-L-glutamate <=> L-Glutamate + Formate | cytosol | 3.5.1.68 | 47715_._311_._peg_._641 | -
N-Formimino-L-glutamate formiminohydrolase | L-Glutamate + Formamide => H2O + N-Formimino-L-glutamate | cytosol | 3.5.3.8 | 47715_._311_._peg_._1375 or 47715_._311_._peg_._204 | -
5-Formiminotetrahydrofolate:L-glutamate N-formiminotransferase | L-Glutamate + 5-Formiminotetrahydrofolate <=> Tetrahydrofolate + N-Formimino-L-glutamate | cytosol | 2.1.2.5 | 47715_._311_._peg_._1236 | -
N-Formyl-L-aspartate amidohydrolase | H2O + N-Formyl-L-aspartate <=> L-Aspartate + Formate | cytosol | 3.5.1.15, 3.5.1.8 | 47715_._311_._peg_._2906 | -
1-(5-phospho-D-ribosyl)-ATP:diphosphate phospho-alpha-D-ribosyl-transferase | ATP + PRPP => PPi + H+ + Phosphoribosyl-ATP | cytosol | 2.4.2.17 | 47715_._311_._peg_._765 | -
Phosphoribosyl-ATP pyrophosphohydrolase | H2O + Phosphoribosyl-ATP => PPi + 2 H+ + Phosphoribosyl-AMP | cytosol | 3.6.1.31 | (47715_._311_._peg_._773 or 47715_._311_._peg_._774) and 47715_._311_._peg_._773 | -
1-(5-phospho-D-ribosyl)-AMP 1,6-hydrolase | H2O + Phosphoribosyl-AMP <=> phosphoribosylformiminoaicar-phosphate | cytosol | 3.5.4.19 | (47715_._311_._peg_._773 or 47715_._311_._peg_._774) and 47715_._311_._peg_._773 | -
N-(5'-Phospho-D-ribosylformimino)-5-amino-1- (5''-phospho-D-ribosyl)-4-imidazolecarboxamide ketol-isomerase | H+ + phosphoribosylformiminoaicar-phosphate <=> phosphoribulosylformimino-AICAR-phosphate | cytosol | 5.3.1.16 | 47715_._311_._peg_._771 | -
Imidazole-glycerol-3-phosphate synthase | L-Glutamine + phosphoribulosylformimino-AICAR-phosphate => L-Glutamate + 2 H+ + D-erythro-imidazol-glycerol-phosphate + AICAR | cytosol | 2.4.2.-, 4.1.3.-, 4.3.2.10 | 47715_._311_._peg_._772 | -
D-erythro-1-(Imidazol-4-yl)glycerol 3-phosphate hydro-lyase | D-erythro-imidazol-glycerol-phosphate => H2O + imidazole acetol-phosphate | cytosol | 4.2.1.19 | 47715_._311_._peg_._769 | -
L-Histidinol-phosphate phosphohydrolase | H2O + L-histidinol-phosphate => Phosphate + L-Histidinol | cytosol | 3.1.3.15 | 47715_._311_._peg_._2012 | -
L-Histidinol:NAD+ oxidoreductase | NAD + L-Histidinol <=> NADH + H+ + L-Histidinal | cytosol | 1.1.1.23 | 47715_._311_._peg_._767 or 47715_._311_._peg_._767 | -
L-Histidinal:NAD+ oxidoreductase | H2O + NAD + L-Histidinal => NADH + 2 H+ + L-Histidine | cytosol | 1.1.1.23 | 47715_._311_._peg_._767 or 47715_._311_._peg_._767 | -
beta-Alanyl-N(pai)-methyl-L-histidine hydrolase | H2O + Anserine <=> beta-Alanine + 1-Methylhistidine | cytosol | 3.4.13.20, 3.4.13.5 | 47715_._311_._peg_._613 | -